# Microbial metabolism in diverse environments - Xanthomonas campestris pv. raphani (part 1 of 2)
KEGG pathway xcp01120
Organism: Xanthomonas campestris pv. raphani (Prokaryotes > Bacteria > other Gammaproteobacteria > Xanthomonas)
Projected from a reference pathway through KEGG orthologs, so not all of it need apply to this organism.
Class: Pathway map

Pentose phosphate pathway (Pentose phosphate cycle) (module M00004, complete in this genome):
1) beta-D-Glucose 6-phosphate <=> D-Glucono-1,5-lactone 6-phosphate. beta-D-Glucose 6-phosphate + NADP+ <=> D-Glucono-1,5-lactone 6-phosphate + NADPH + H+ (R02736, EC 1.1.1.363, 1.1.1.49). Catalysed by glucose-6-phosphate 1-dehydrogenase: zwf (XCR_0271), zwf (XCR_2403). Alternatively: beta-D-Glucose 6-phosphate + NAD+ <=> D-Glucono-1,5-lactone 6-phosphate + NADH + H+ (R10907, EC 1.1.1.363). Catalysed by glucose-6-phosphate 1-dehydrogenase: zwf.
2) D-Glucono-1,5-lactone 6-phosphate <=> 6-Phospho-D-gluconate. D-Glucono-1,5-lactone 6-phosphate + H2O <=> 6-Phospho-D-gluconate (R02035, EC 3.1.1.31). Catalysed by 6-phosphogluconolactonase: pgl (XCR_2405).
3) 6-Phospho-D-gluconate <=> D-Ribulose 5-phosphate. 6-Phospho-D-gluconate + NADP+ <=> D-Ribulose 5-phosphate + CO2 + NADPH + H+ (R01528, EC 1.1.1.44). Catalysed by 6-phosphogluconate dehydrogenase: gnd (XCR_3779). Alternatively: 6-Phospho-D-gluconate + NAD+ <=> D-Ribulose 5-phosphate + CO2 + NADH + H+ (R10221, EC 1.1.1.343). Catalysed by 6-phosphogluconate dehydrogenase: gnd.
4) D-Ribulose 5-phosphate <=> D-Xylulose 5-phosphate (R01529, EC 5.1.3.1). Catalysed by ribulose-phosphate 3-epimerase: rpe (XCR_4051).
5) From the product of step 3: D-Ribulose 5-phosphate <=> D-Ribose 5-phosphate. D-Ribose 5-phosphate <=> D-Ribulose 5-phosphate (R01056, EC 5.3.1.6). Catalysed by ribose 5-phosphate isomerase A: rpiA (XCR_3606); ribose 5-phosphate isomerase B: XCR_4386.
6) D-Ribose 5-phosphate + D-Xylulose 5-phosphate <=> Sedoheptulose 7-phosphate + D-Glyceraldehyde 3-phosphate. Sedoheptulose 7-phosphate + D-Glyceraldehyde 3-phosphate <=> D-Ribose 5-phosphate + D-Xylulose 5-phosphate (R01641, EC 2.2.1.1). Catalysed by transketolase: tkt (XCR_3558).
7) Sedoheptulose 7-phosphate + D-Glyceraldehyde 3-phosphate <=> D-Erythrose 4-phosphate + D-Fructose 6-phosphate (R08575, EC 2.2.1.2). Catalysed by transaldolase: XCR_1015.
8) D-Erythrose 4-phosphate + D-Xylulose 5-phosphate <=> D-Fructose 6-phosphate + D-Glyceraldehyde 3-phosphate. D-Fructose 6-phosphate + D-Glyceraldehyde 3-phosphate <=> D-Erythrose 4-phosphate + D-Xylulose 5-phosphate (R01067, EC 2.2.1.1). Catalysed by transketolase: tkt.
9) D-Fructose 6-phosphate <=> alpha-D-Glucose 6-phosphate. alpha-D-Glucose 6-phosphate <=> D-Fructose 6-phosphate (R13199, EC 5.3.1.9). Catalysed by glucose-6-phosphate isomerase: pgi (XCR_2013).
10) alpha-D-Glucose 6-phosphate <=> beta-D-Glucose 6-phosphate (R02739, EC 5.1.3.15, 5.3.1.9). Catalysed by glucose-6-phosphate 1-epimerase: XCR_4493; glucose-6-phosphate isomerase: pgi.

Methylcitrate cycle (module M00982, complete in this genome):
1) Oxaloacetate + Propanoyl-CoA <=> 2-Methylcitrate. 2-Methylcitrate + CoA <=> Propanoyl-CoA + Oxaloacetate + H2O (R00931, EC 2.3.3.5). Catalysed by 2-methylcitrate synthase: XCR_1231.
2) 2-Methylcitrate <=> 2-Methyl-trans-aconitate. 2-Methylcitrate <=> 2-Methyl-trans-aconitate + H2O (R11263, EC 4.2.1.117). Catalysed by 2-methylcitrate dehydratase (2-methyl-trans-aconitate forming): acnD (XCR_1232).
3) 2-Methyl-trans-aconitate <=> (Z)-But-2-ene-1,2,3-tricarboxylate (R11264, EC 5.3.3.-). Catalysed by 2-methylaconitate isomerase: prpF (XCR_1235).
4) (Z)-But-2-ene-1,2,3-tricarboxylate <=> (2S,3R)-3-Hydroxybutane-1,2,3-tricarboxylate. (2S,3R)-3-Hydroxybutane-1,2,3-tricarboxylate <=> (Z)-But-2-ene-1,2,3-tricarboxylate + H2O (R04425, EC 4.2.1.99). Catalysed by aconitate hydratase 2 / 2-methylisocitrate dehydratase: acnB (XCR_2116); aconitate hydratase A / 2-methylisocitrate dehydratase: acnA (XCR_2113).
5) (2S,3R)-3-Hydroxybutane-1,2,3-tricarboxylate <=> Succinate. (2S,3R)-3-Hydroxybutane-1,2,3-tricarboxylate <=> Pyruvate + Succinate (R00409, EC 4.1.3.30). Catalysed by isocitrate/methylisocitrate lyase: aceA (XCR_4275); methylisocitrate lyase: prpB (XCR_1230).
6) Succinate <=> Fumarate. Quinone + Succinate <=> Hydroquinone + Fumarate (R02164, EC 1.3.5.1). Catalysed by succinate dehydrogenase flavoprotein subunit: sdhA (XCR_2397); succinate dehydrogenase iron-sulfur subunit: XCR_2395; succinate dehydrogenase cytochrome b subunit: sdhC (XCR_2399); succinate dehydrogenase membrane anchor subunit: sdhD (XCR_2398).
7) Fumarate <=> (S)-Malate. (S)-Malate <=> Fumarate + H2O (R01082, EC 4.2.1.2). Catalysed by fumarate hydratase, class I: XCR_1688; fumarate hydratase, class II: XCR_1760.
8) (S)-Malate <=> Oxaloacetate. (S)-Malate + NAD+ <=> Oxaloacetate + NADH + H+ (R00342, EC 1.1.1.37). Catalysed by malate dehydrogenase: mdh (XCR_1121).

Entner-Doudoroff pathway, glucose-6P => glyceraldehyde-3P + pyruvate (module M00008, complete in this genome):
1) beta-D-Glucose 6-phosphate <=> D-Glucono-1,5-lactone 6-phosphate. Reaction R02736 (zwf), as in step 1 of module M00004.
2) D-Glucono-1,5-lactone 6-phosphate <=> 6-Phospho-D-gluconate. Reaction R02035 (pgl), as in step 2 of module M00004.
3) 6-Phospho-D-gluconate <=> 2-Dehydro-3-deoxy-6-phospho-D-gluconate. 6-Phospho-D-gluconate <=> 2-Dehydro-3-deoxy-6-phospho-D-gluconate + H2O (R02036, EC 4.2.1.12). Catalysed by phosphogluconate dehydratase: edd (XCR_2407).
4) 2-Dehydro-3-deoxy-6-phospho-D-gluconate <=> D-Glyceraldehyde 3-phosphate + Pyruvate (R05605, EC 4.1.2.14). Catalysed by 2-dehydro-3-deoxyphosphogluconate aldolase / (4S)-4-hydroxy-2-oxoglutarate aldolase: XCR_2408.

Assimilatory sulfate reduction, sulfate => H2S (module M00176, complete in this genome):
1) Sulfate <=> Adenylyl sulfate. ATP + Sulfate <=> Diphosphate + Adenylyl sulfate (R00529, EC 2.7.7.4). Catalysed by bifunctional enzyme CysN/CysC: raxQ (XCR_3510); sulfate adenylyltransferase subunit 2: raxP (XCR_3511).
2) Adenylyl sulfate <=> 3'-Phosphoadenylyl sulfate. ATP + Adenylyl sulfate <=> ADP + 3'-Phosphoadenylyl sulfate (R00509, EC 2.7.1.25). Catalysed by bifunctional enzyme CysN/CysC: raxQ.
3) 3'-Phosphoadenylyl sulfate <=> Sulfite. Thioredoxin + 3'-Phosphoadenylyl sulfate <=> Thioredoxin disulfide + Sulfite + Adenosine 3',5'-bisphosphate (R02021, EC 1.8.4.8). Catalysed by phosphoadenosine phosphosulfate reductase: cysH (XCR_3514).
4) Sulfite <=> Hydrogen sulfide. Hydrogen sulfide + 3 NADP+ + 3 H2O <=> Sulfite + 3 NADPH + 3 H+ (R00858, EC 1.8.1.2). Catalysed by sulfite reductase (NADPH) flavoprotein alpha-component: XCR_0317, XCR_3146, XCR_3512; sulfite reductase (NADPH) hemoprotein beta-component: cysI (XCR_3513).

Assimilatory nitrate reduction, nitrate => ammonia (module M00531, complete in this genome):
1) Nitrate <=> Nitrite. Nitrite + Acceptor + H2O <=> Nitrate + Reduced acceptor (R00798, EC 1.7.99.-). Catalysed by assimilatory nitrate reductase catalytic subunit: XCR_2290.
2) Nitrite <=> Ammonia. Ammonia + 3 NAD+ + 2 H2O <=> Nitrite + 3 NADH + 3 H+ (R00787, EC 1.7.1.4). Catalysed by nitrite reductase [NAD(P)H] small subunit: nirD (XCR_2289); nitrite reductase [NAD(P)H] large subunit: nirB (XCR_2288). Alternatively: Ammonia + 3 NADP+ + 2 H2O <=> Nitrite + 3 NADPH + 3 H+ (R00789, EC 1.7.1.4). Catalysed by nitrite reductase [NAD(P)H] small subunit: nirD; nitrite reductase [NAD(P)H] large subunit: nirB.

Reductive pentose phosphate cycle (Calvin cycle) (module M00165, partly present):
1) CO2 + D-Ribulose 1,5-bisphosphate <=> 3-Phospho-D-glycerate. Reaction R00024. No gene is listed for this step.
2) 3-Phospho-D-glycerate <=> 3-Phospho-D-glyceroyl phosphate. ATP + 3-Phospho-D-glycerate <=> ADP + 3-Phospho-D-glyceroyl phosphate (R01512, EC 2.7.2.3). Catalysed by phosphoglycerate kinase: pgk (XCR_3530).
3) 3-Phospho-D-glyceroyl phosphate <=> D-Glyceraldehyde 3-phosphate. D-Glyceraldehyde 3-phosphate + Orthophosphate + NAD+ <=> 3-Phospho-D-glyceroyl phosphate + NADH + H+ (R01061, EC 1.2.1.12). Catalysed by glyceraldehyde 3-phosphate dehydrogenase (phosphorylating): gap (XCR_3534).
4) D-Glyceraldehyde 3-phosphate <=> Glycerone phosphate (R01015, EC 5.3.1.1). Catalysed by triosephosphate isomerase (TIM): tpiA (XCR_2860).
5) D-Glyceraldehyde 3-phosphate + Glycerone phosphate <=> D-Fructose 1,6-bisphosphate. D-Fructose 1,6-bisphosphate <=> Glycerone phosphate + D-Glyceraldehyde 3-phosphate (R01068, EC 4.1.2.13). Catalysed by fructose-bisphosphate aldolase, class I: XCR_3526.
6) D-Fructose 1,6-bisphosphate <=> D-Fructose 6-phosphate. D-Fructose 1,6-bisphosphate + H2O <=> D-Fructose 6-phosphate + Orthophosphate (R00762, EC 3.1.3.11). Catalysed by fructose-1,6-bisphosphatase I: fbp (XCR_0110).
7) D-Fructose 6-phosphate + D-Glyceraldehyde 3-phosphate <=> D-Erythrose 4-phosphate + D-Xylulose 5-phosphate. Reaction R01067 (tkt), as in step 8 of module M00004.
8) D-Erythrose 4-phosphate + Glycerone phosphate <=> Sedoheptulose 1,7-bisphosphate. Sedoheptulose 1,7-bisphosphate <=> Glycerone phosphate + D-Erythrose 4-phosphate (R01829, EC 4.1.2.13). Catalysed by fructose-bisphosphate aldolase, class I: XCR_3526.
9) From the product of step 7: D-Erythrose 4-phosphate + D-Fructose 6-phosphate <=> Sedoheptulose 7-phosphate + D-Glyceraldehyde 3-phosphate. Reaction R08575 (XCR_1015), as in step 7 of module M00004.
10) From the product of step 8: Sedoheptulose 1,7-bisphosphate <=> Sedoheptulose 7-phosphate. Reaction R01845. No gene is listed for this step.
11) Sedoheptulose 7-phosphate + D-Glyceraldehyde 3-phosphate <=> D-Ribose 5-phosphate + D-Xylulose 5-phosphate. Reaction R01641 (tkt), as in step 6 of module M00004.
12) D-Ribose 5-phosphate <=> D-Ribulose 5-phosphate. Reaction R01056 (rpiA, XCR_4386), as in step 5 of module M00004.
13) From the product of step 11: D-Xylulose 5-phosphate <=> D-Ribulose 5-phosphate. Reaction R01529 (rpe), as in step 4 of module M00004.
14) D-Ribulose 5-phosphate <=> D-Ribulose 1,5-bisphosphate. Reaction R01523. No gene is listed for this step.

Reductive citrate cycle (Arnon-Buchanan cycle) (module M00173, partly present):
1) Acetyl-CoA <=> Pyruvate. Reaction R01196 or R10866. No gene is listed for this step.
2) Pyruvate <=> Phosphoenolpyruvate. ATP + Pyruvate + H2O <=> AMP + Phosphoenolpyruvate + Orthophosphate (R00199, EC 2.7.9.2). Catalysed by pyruvate, water dikinase: ppsA (XCR_2435).
3) Phosphoenolpyruvate <=> Oxaloacetate. Orthophosphate + Oxaloacetate <=> H2O + Phosphoenolpyruvate + CO2 (R00345, EC 4.1.1.31). Catalysed by phosphoenolpyruvate carboxylase: ppc (XCR_0930).
4) Oxaloacetate <=> (S)-Malate. Reaction R00342 (mdh), as in step 8 of module M00982.
5) (S)-Malate <=> Fumarate. Reaction R01082 (XCR_1688, XCR_1760), as in step 7 of module M00982.
6) Fumarate <=> Succinate. Reaction R02164 (sdhA, XCR_2395, sdhC, sdhD), as in step 6 of module M00982.
7) Succinate <=> Succinyl-CoA. ATP + Succinate + CoA <=> ADP + Orthophosphate + Succinyl-CoA (R00405, EC 6.2.1.5). Catalysed by succinyl-CoA synthetase alpha subunit: XCR_3437; succinyl-CoA synthetase beta subunit: XCR_3438.
8) Succinyl-CoA <=> 2-Oxoglutarate. Reaction R01197. No gene is listed for this step.
9) 2-Oxoglutarate <=> Isocitrate. Isocitrate + NADP+ <=> 2-Oxoglutarate + CO2 + NADPH + H+ (R00267, EC 1.1.1.42). Catalysed by isocitrate dehydrogenase: XCR_0517.
10) Isocitrate <=> cis-Aconitate. Isocitrate <=> cis-Aconitate + H2O (R01900, EC 4.2.1.3). Catalysed by aconitate hydratase: acnA; aconitate hydratase 2 / 2-methylisocitrate dehydratase: acnB.
11) cis-Aconitate <=> Citrate. Citrate <=> cis-Aconitate + H2O (R01325, EC 4.2.1.3). Catalysed by aconitate hydratase: acnA; aconitate hydratase 2 / 2-methylisocitrate dehydratase: acnB.
12) Citrate <=> (3S)-Citryl-CoA. Reaction R01322. No gene is listed for this step.
13) (3S)-Citryl-CoA <=> Oxaloacetate + Acetyl-CoA. Reaction R00354. No gene is listed for this step.

Galacturonate degradation, bacteria, galacturonate => pyruvate + glyceraldehyde-3P (module M00631, partly present):
1) D-Galacturonate <=> D-Tagaturonate (R01983, EC 5.3.1.12). Catalysed by glucuronate isomerase: uxaC (XCR_4439).
2) D-Tagaturonate <=> D-Altronate. Reaction R02555. No gene is listed for this step.
3) D-Altronate <=> 2-Dehydro-3-deoxy-D-gluconate. Reaction R01540. No gene is listed for this step.
4) 2-Dehydro-3-deoxy-D-gluconate <=> 2-Dehydro-3-deoxy-6-phospho-D-gluconate. ATP + 2-Dehydro-3-deoxy-D-gluconate <=> ADP + 2-Dehydro-3-deoxy-6-phospho-D-gluconate (R01541, EC 2.7.1.45). Catalysed by 2-dehydro-3-deoxygluconokinase: XCR_0138.
5) 2-Dehydro-3-deoxy-6-phospho-D-gluconate <=> Pyruvate + D-Glyceraldehyde 3-phosphate. Reaction R05605 (XCR_2408), as in step 4 of module M00008.

Further reactions:
* Acetyl-CoA <=> Malonyl-CoA. ATP + Acetyl-CoA + HCO3- <=> ADP + Orthophosphate + Malonyl-CoA (R00742, EC 6.4.1.2). Catalysed by acetyl-CoA carboxylase, biotin carboxylase subunit: accC (XCR_3988); acetyl-CoA carboxylase carboxyl transferase subunit alpha: accA (XCR_1624); acetyl-CoA carboxylase carboxyl transferase subunit beta: accD (XCR_2871); acetyl-CoA carboxylase biotin carboxyl carrier protein: accB (XCR_3986).
* 3-Hydroxypropionyl-CoA <=> Propenoyl-CoA. 3-Hydroxypropionyl-CoA <=> Propenoyl-CoA + H2O (R03045, EC 4.2.1.17). Catalysed by 3-hydroxyacyl-CoA dehydrogenase / enoyl-CoA hydratase / 3-hydroxybutyryl-CoA epimerase: XCR_1520.
* Crotonoyl-CoA <=> (S)-3-Hydroxybutanoyl-CoA. (S)-3-Hydroxybutanoyl-CoA <=> Crotonoyl-CoA + H2O (R03026, EC 4.2.1.17). Catalysed by 3-hydroxyacyl-CoA dehydrogenase / enoyl-CoA hydratase / 3-hydroxybutyryl-CoA epimerase: XCR_1520.
* (S)-3-Hydroxybutanoyl-CoA <=> Acetoacetyl-CoA. (S)-3-Hydroxybutanoyl-CoA + NAD+ <=> Acetoacetyl-CoA + NADH + H+ (R01975, EC 1.1.1.35). Catalysed by 3-hydroxyacyl-CoA dehydrogenase / enoyl-CoA hydratase / 3-hydroxybutyryl-CoA epimerase: XCR_1520; 3-hydroxyacyl-CoA dehydrogenase: XCR_2258.
* Acetoacetyl-CoA <=> Acetyl-CoA. 2 Acetyl-CoA <=> CoA + Acetoacetyl-CoA (R00238, EC 2.3.1.16, 2.3.1.9). Catalysed by acetyl-CoA C-acetyltransferase: XCR_1555, XCR_4333; acetyl-CoA acyltransferase: XCR_2257.
* 2-Hydroxy-2,4-pentadienoate <=> 4-Hydroxy-2-oxopentanoate. 2-Hydroxy-2,4-pentadienoate + H2O <=> 4-Hydroxy-2-oxopentanoate (R02601, EC 4.2.1.80). Catalysed by 2-keto-4-pentenoate hydratase: XCR_4394.
* Acetoacetyl-CoA <=> (R)-3-Hydroxybutanoyl-CoA. (R)-3-Hydroxybutanoyl-CoA + NADP+ <=> Acetoacetyl-CoA + NADPH + H+ (R01977, EC 1.1.1.36). Catalysed by acetoacetyl-CoA reductase: XCR_2566, XCR_3692.
* Oxaloacetate + Acetyl-CoA <=> Citrate. Citrate + CoA <=> Acetyl-CoA + H2O + Oxaloacetate (R00351, EC 2.3.3.1, 2.3.3.5). Catalysed by citrate synthase: gltA (XCR_3575); 2-methylcitrate synthase: XCR_1231.
* Isocitrate <=> Oxalosuccinate. Isocitrate + NADP+ <=> Oxalosuccinate + NADPH + H+ (R01899, EC 1.1.1.42). Catalysed by isocitrate dehydrogenase: XCR_0517.
* Oxalosuccinate <=> 2-Oxoglutarate. Oxalosuccinate <=> 2-Oxoglutarate + CO2 (R00268, EC 1.1.1.42). Catalysed by isocitrate dehydrogenase: XCR_0517.
* 2-Oxoglutarate <=> L-Glutamate. L-Glutamate + NADP+ + H2O <=> 2-Oxoglutarate + Ammonia + NADPH + H+ (R00248, EC 1.4.1.13). Catalysed by glutamate synthase (NADPH) large chain: XCR_0041; glutamate synthase (NADPH) small chain: XCR_0040.
* 5-Oxopentanoate <=> Glutarate. 5-Oxopentanoate + NAD+ + H2O <=> Glutarate + NADH + H+ (R02401, EC 1.2.1.20). Catalysed by succinate-semialdehyde dehydrogenase / glutarate-semialdehyde dehydrogenase: XCR_2611.
* Glutaryl-CoA <=> Crotonoyl-CoA. Glutaryl-CoA + Electron-transferring flavoprotein <=> Crotonoyl-CoA + Reduced electron-transferring flavoprotein + CO2 (R02488, EC 1.3.8.6). Catalysed by glutaryl-CoA dehydrogenase: XCR_1701.
* L-Lysine <=> D-Lysine (R00460, EC 5.1.1.10). Catalysed by amino-acid racemase: XCR_2027.
* L-2-Aminoadipate 6-semialdehyde <=> L-2-Aminoadipate (R13037). Catalysed by L-aminoadipate-semialdehyde dehydrogenase: XCR_2033.
* 2-Oxoadipate <=> (R)-2-Hydroxyglutarate. 2-Oxoadipate + Oxygen <=> (R)-2-Hydroxyglutarate + CO2 (R13011, EC 1.13.11.93). Catalysed by 2-oxoadipate dioxygenase/decarboxylase: XCR_0503.
* Glycine <=> L-Serine. 5,10-Methylenetetrahydrofolate + Glycine + H2O <=> Tetrahydrofolate + L-Serine (R00945, EC 2.1.2.1). Catalysed by glycine hydroxymethyltransferase: glyA (XCR_0854).
* Hydroxypyruvate <=> D-Glycerate. D-Glycerate + NAD+ <=> Hydroxypyruvate + NADH + H+ (R01388, EC 1.1.1.81). Catalysed by glyoxylate/hydroxypyruvate/2-ketogluconate reductase: XCR_2884.
* D-Glycerate <=> 2-Phospho-D-glycerate. D-Glycerate + ATP <=> 2-Phospho-D-glycerate + ADP (R08572, EC 2.7.1.165). Catalysed by glycerate 2-kinase: XCR_4576.
* 2-Phospho-D-glycerate <=> Phosphoenolpyruvate. 2-Phospho-D-glycerate <=> Phosphoenolpyruvate + H2O (R00658, EC 4.2.1.11). Catalysed by enolase 1/2/3: eno (XCR_1936).
* trans-Cinnamate <=> cis-3-(3-Carboxyethenyl)-3,5-cyclohexadiene-1,2-diol. trans-Cinnamate + Oxygen + NADH + H+ <=> cis-3-(3-Carboxyethenyl)-3,5-cyclohexadiene-1,2-diol + NAD+ (R06783, EC 1.14.12.19). Catalysed by 3-phenylpropionate/trans-cinnamate dioxygenase ferredoxin component: XCR_3136.
* p-Tolualdehyde <=> Toluate. p-Tolualdehyde + NADP+ + H2O <=> Toluate + NADPH + H+ (R05289, EC 1.2.1.28). Catalysed by benzaldehyde dehydrogenase (NAD): XCR_4161.
* 2-Methylbenzaldehyde <=> o-Toluate. 2-Methylbenzaldehyde + NADP+ + H2O <=> o-Toluate + NADPH + H+ (R05663, EC 1.2.1.28). Catalysed by benzaldehyde dehydrogenase (NAD): XCR_4161.
* 3-Methylbenzaldehyde <=> m-Methylbenzoate. 3-Methylbenzaldehyde + NADP+ + H2O <=> m-Methylbenzoate + NADPH + H+ (R05664, EC 1.2.1.28). Catalysed by benzaldehyde dehydrogenase (NAD): XCR_4161.
* 5-Carboxy-2-pentenoyl-CoA <=> (3S)-3-Hydroxyadipyl-CoA. 5-Carboxy-2-pentenoyl-CoA + H2O <=> (3S)-3-Hydroxyadipyl-CoA (R06942, EC 4.2.1.17). Catalysed by 3-hydroxyacyl-CoA dehydrogenase / enoyl-CoA hydratase / 3-hydroxybutyryl-CoA epimerase: XCR_1520.
* (3S)-3-Hydroxyadipyl-CoA <=> 3-Oxoadipyl-CoA. (3S)-3-Hydroxyadipyl-CoA + NAD+ <=> 3-Oxoadipyl-CoA + NADH + H+ (R06941, EC 1.1.1.35). Catalysed by 3-hydroxyacyl-CoA dehydrogenase / enoyl-CoA hydratase / 3-hydroxybutyryl-CoA epimerase: XCR_1520.
* 3-Oxoadipyl-CoA <=> Succinyl-CoA. Succinyl-CoA + Acetyl-CoA <=> CoA + 3-Oxoadipyl-CoA (R00829, EC 2.3.1.16, 2.3.1.174). Catalysed by acetyl-CoA acyltransferase: XCR_2257; 3-oxoadipyl-CoA thiolase: pcaF (XCR_4149).
* Acetate <=> Acetyl-CoA. ATP + Acetate + CoA <=> AMP + Diphosphate + Acetyl-CoA (R00235, EC 6.2.1.1). Catalysed by acetyl-CoA synthetase: acsA (XCR_0194).
* 10-Formyltetrahydrofolate <=> 5,10-Methenyltetrahydrofolate. 5,10-Methenyltetrahydrofolate + H2O <=> 10-Formyltetrahydrofolate + H+ (R01655, EC 3.5.4.9). Catalysed by methylenetetrahydrofolate dehydrogenase (NADP+) / methenyltetrahydrofolate cyclohydrolase: XCR_2453.
* 5,10-Methenyltetrahydrofolate <=> 5,10-Methylenetetrahydrofolate. 5,10-Methylenetetrahydrofolate + NADP+ <=> 5,10-Methenyltetrahydrofolate + NADPH (R01220, EC 1.5.1.5). Catalysed by methylenetetrahydrofolate dehydrogenase (NADP+) / methenyltetrahydrofolate cyclohydrolase: XCR_2453.
* 5,10-Methylenetetrahydrofolate <=> 5-Methyltetrahydrofolate. 5-Methyltetrahydrofolate + NAD+ <=> 5,10-Methylenetetrahydrofolate + NADH + H+ (R07168, EC 1.5.1.54). Catalysed by methylenetetrahydrofolate reductase (NADH): metF (XCR_0909), XCR_4194.
* (2R)-3-Sulfolactate <=> 3-Sulfopyruvate. (2R)-3-Sulfolactate + NAD+ <=> 3-Sulfopyruvate + NADH + H+ (R07136, EC 1.1.1.37). Catalysed by malate dehydrogenase: mdh.
* D-Galactonate <=> 2-Dehydro-3-deoxy-D-galactonate. D-Galactonate <=> 2-Dehydro-3-deoxy-D-galactonate + H2O (R03033, EC 4.2.1.6). Catalysed by galactonate dehydratase: XCR_1986.
* L-Aspartate <=> 4-Phospho-L-aspartate. ATP + L-Aspartate <=> ADP + 4-Phospho-L-aspartate (R00480, EC 2.7.2.4). Catalysed by bifunctional aspartokinase / homoserine dehydrogenase 1: XCR_2051; bifunctional diaminopimelate decarboxylase / aspartate kinase: XCR_3106.
* 4-Phospho-L-aspartate <=> L-Aspartate 4-semialdehyde. L-Aspartate 4-semialdehyde + Orthophosphate + NADP+ <=> 4-Phospho-L-aspartate + NADPH + H+ (R02291, EC 1.2.1.11). Catalysed by aspartate-semialdehyde dehydrogenase: asd (XCR_2883).
* 3-Oxopropanoate <=> Acetyl-CoA. 3-Oxopropanoate + CoA + NAD+ <=> Acetyl-CoA + CO2 + NADH + H+ (R00705, EC 1.2.1.18, 1.2.1.27). Catalysed by malonate-semialdehyde dehydrogenase (acetylating) / methylmalonate-semialdehyde dehydrogenase: mmsA (XCR_1513).
* 3-Oxopropanoate <=> Acetyl-CoA. 3-Oxopropanoate + CoA + NADP+ <=> Acetyl-CoA + CO2 + NADPH + H+ (R00706, EC 1.2.1.18). Catalysed by malonate-semialdehyde dehydrogenase (acetylating) / methylmalonate-semialdehyde dehydrogenase: mmsA.
* D-Fructose 6-phosphate <=> D-Fructose 1,6-bisphosphate. ATP + D-Fructose 6-phosphate <=> ADP + D-Fructose 1,6-bisphosphate (R00756, EC 2.7.1.11). Catalysed by ATP-dependent phosphofructokinase / diphosphate-dependent phosphofructokinase: XCR_3636.
* (S)-Malate <=> Pyruvate + CO2. (S)-Malate + NADP+ <=> Pyruvate + CO2 + NADPH + H+ (R00216, EC 1.1.1.40). Catalysed by malate dehydrogenase (oxaloacetate-decarboxylating)(NADP+): maeB (XCR_3678).
* 2-Oxo-2,3-dihydrofuran-5-acetate <=> 3-Oxoadipate. 2-Oxo-2,3-dihydrofuran-5-acetate + H2O <=> 3-Oxoadipate (R02991, EC 3.1.1.24). Catalysed by 3-oxoadipate enol-lactonase: pcaD (XCR_4145).
* 3-(Methylthio)propanoyl-CoA <=> 3-(Methylthio)acryloyl-CoA. 3-(Methylthio)propanoyl-CoA + Acceptor <=> 3-(Methylthio)acryloyl-CoA + Reduced acceptor (R11130, EC 1.3.99.41). Catalysed by 3-(methylsulfanyl)propanoyl-CoA dehydrogenase: XCR_2745.
* Benzaldehyde <=> Benzoate. Benzaldehyde + NAD+ + H2O <=> Benzoate + NADH + H+ (R01419, EC 1.2.1.28). Catalysed by benzaldehyde dehydrogenase (NAD): XCR_4161.
* Methanol <=> Formaldehyde. Methanol + 2 Ferricytochrome cL <=> Formaldehyde + 2 Ferrocytochrome cL + 2 H+ (R01146, EC 1.1.2.10). Catalysed by lanthanide-dependent methanol dehydrogenase: XCR_3815.
* Acetaldehyde <=> Acetate. Acetaldehyde + NAD+ + H2O <=> Acetate + NADH + H+ (R00710, EC 1.2.1.3). Catalysed by aldehyde dehydrogenase (NAD+): XCR_0989.
* Acetaldehyde <=> Acetate. Acetaldehyde + NADP+ + H2O <=> Acetate + NADPH + H+ (R00711, EC 1.2.1.-). Catalysed by aldehyde dehydrogenase: XCR_0117.
* Glycolate <=> Glyoxylate. Glycolate + NADP+ <=> Glyoxylate + NADPH + H+ (R00465, EC 1.1.1.79). Catalysed by glyoxylate/hydroxypyruvate/2-ketogluconate reductase: XCR_2884.
* Succinate <=> Succinyl-CoA. Succinyl-CoA + Acetate <=> Acetyl-CoA + Succinate (R10343, EC 2.8.3.18). Catalysed by succinyl-CoA:acetate CoA-transferase: XCR_3969.
* Fumarate + Acetoacetate <=> 4-Fumarylacetoacetate. Acetoacetate + Fumarate <=> 4-Fumarylacetoacetate + H2O (R01364, EC 3.7.1.2). Catalysed by fumarylacetoacetate (FAA) hydrolase: XCR_0744.
* (S)-Malate <=> Glyoxylate. (S)-Malate + CoA <=> Acetyl-CoA + H2O + Glyoxylate (R00472, EC 2.3.3.9). Catalysed by malate synthase: aceB (XCR_4276).
* Pyruvate <=> Phosphoenolpyruvate. ATP + Pyruvate <=> ADP + Phosphoenolpyruvate (R00200, EC 2.7.1.40). Catalysed by pyruvate kinase: pyk (XCR_3528).
* Pyruvate <=> Acetyl-CoA. Pyruvate + CoA + NAD+ <=> Acetyl-CoA + CO2 + NADH + H+ (R00209, EC 1.2.1.104). Catalysed by pyruvate dehydrogenase E1 component: XCR_3927; dihydrolipoyl dehydrogenase: lpdA (XCR_0696), lpdA (XCR_1749); pyruvate dehydrogenase E2 component (dihydrolipoyllysine-residue acetyltransferase): aceF (XCR_0694).
* Pyruvate + Succinate semialdehyde <=> 2,4-Dihydroxyhept-2-enedioate. Succinate semialdehyde + Pyruvate <=> 2,4-Dihydroxyhept-2-enedioate (R01647, EC 4.1.2.52). Catalysed by 4-hydroxy-2-oxoheptanedioate aldolase: XCR_3386.
* Succinate semialdehyde <=> Succinate. Succinate semialdehyde + NAD+ + H2O <=> Succinate + NADH + H+ (R00713, EC 1.2.1.16). Catalysed by succinate-semialdehyde dehydrogenase / glutarate-semialdehyde dehydrogenase: XCR_2611.
* Succinate semialdehyde <=> Succinate. Succinate semialdehyde + NADP+ + H2O <=> Succinate + NADPH + H+ (R00714, EC 1.2.1.16, 1.2.1.79). Catalysed by succinate-semialdehyde dehydrogenase / glutarate-semialdehyde dehydrogenase: XCR_2611.
* L-Glutamate <=> L-Glutamine. 2 L-Glutamate + NADP+ <=> L-Glutamine + 2-Oxoglutarate + NADPH + H+ (R00114, EC 1.4.1.13). Catalysed by glutamate synthase (NADPH) large chain: XCR_0041; glutamate synthase (NADPH) small chain: XCR_0040.
* L-Glutamate <=> 2-Oxoglutarate. L-Glutamate + NAD+ + H2O <=> 2-Oxoglutarate + Ammonia + NADH + H+ (R00243, EC 1.4.1.2). Catalysed by glutamate dehydrogenase: XCR_2645.
* 2-Oxoglutarate <=> Succinyl-CoA. 2-Oxoglutarate + CoA + NAD+ <=> Succinyl-CoA + CO2 + NADH + H+ (R08549, EC 1.2.1.105). Catalysed by 2-oxoglutarate dehydrogenase E1 component: sucA (XCR_1752); dihydrolipoyl dehydrogenase: lpdA; 2-oxoglutarate dehydrogenase E2 component (dihydrolipoamide succinyltransferase): sucB (XCR_1750).
* L-Glutamate <=> L-Glutamyl-tRNA(Glu). tRNA(Glu) + L-Glutamate + ATP <=> L-Glutamyl-tRNA(Glu) + Diphosphate + AMP (R05578, EC 6.1.1.17). Catalysed by glutamyl-tRNA synthetase: gltX (XCR_3043).
* L-Glutamyl-tRNA(Glu) <=> (S)-4-Amino-5-oxopentanoate. L-Glutamyl-tRNA(Glu) + NADPH + H+ <=> (S)-4-Amino-5-oxopentanoate + tRNA(Glu) + NADP+ (R04109, EC 1.2.1.70). Catalysed by glutamyl-tRNA reductase: hemA (XCR_1058).
* (S)-4-Amino-5-oxopentanoate <=> 5-Aminolevulinate. 5-Aminolevulinate <=> (S)-4-Amino-5-oxopentanoate (R02272, EC 5.4.3.8). Catalysed by glutamate-1-semialdehyde 2,1-aminomutase: hemL (XCR_3614).
* 5-Aminolevulinate <=> Porphobilinogen. 2 5-Aminolevulinate <=> Porphobilinogen + 2 H2O (R00036, EC 4.2.1.24). Catalysed by porphobilinogen synthase: hemB (XCR_0316).
* Porphobilinogen <=> Hydroxymethylbilane. 4 Porphobilinogen + H2O <=> Hydroxymethylbilane + 4 Ammonia (R00084, EC 2.5.1.61). Catalysed by hydroxymethylbilane synthase: hemC (XCR_3847).
* Hydroxymethylbilane <=> Uroporphyrinogen III. Hydroxymethylbilane <=> Uroporphyrinogen III + H2O (R03165, EC 4.2.1.75). Catalysed by uroporphyrinogen-III synthase: hemD (XCR_4329).
* Uroporphyrinogen III <=> Precorrin 2. 2 S-Adenosyl-L-methionine + Uroporphyrinogen III <=> 2 S-Adenosyl-L-homocysteine + Precorrin 2 (R03194, EC 2.1.1.107). Catalysed by uroporphyrin-III C-methyltransferase / precorrin-2 dehydrogenase / sirohydrochlorin ferrochelatase: XCR_3522; uroporphyrin-III C-methyltransferase: cobA (XCR_2291); uroporphyrin-III C-methyltransferase: XCR_4330.
* Precorrin 2 <=> Sirohydrochlorin. Precorrin 2 + NAD+ <=> Sirohydrochlorin + NADH + H+ (R03947, EC 1.3.1.76). Catalysed by uroporphyrin-III C-methyltransferase / precorrin-2 dehydrogenase / sirohydrochlorin ferrochelatase: XCR_3522.
* Isocitrate <=> Glyoxylate. Isocitrate <=> Succinate + Glyoxylate (R00479, EC 4.1.3.1). Catalysed by isocitrate/methylisocitrate lyase: aceA.
* Isocitrate <=> 2-Oxoglutarate. Isocitrate + NAD+ <=> 2-Oxoglutarate + CO2 + NADH + H+ (R00709, EC 1.1.1.41). Catalysed by isocitrate dehydrogenase (NAD+): XCR_1165.
* 3-Phospho-D-glycerate <=> 3-Phosphonooxypyruvate. 3-Phospho-D-glycerate + NAD+ <=> 3-Phosphonooxypyruvate + NADH + H+ (R01513, EC 1.1.1.95). Catalysed by D-3-phosphoglycerate dehydrogenase / 2-oxoglutarate reductase: XCR_0024, XCR_2077.
* D-Fructose 6-phosphate <=> D-Fructose 1,6-bisphosphate. Diphosphate + D-Fructose 6-phosphate <=> Orthophosphate + D-Fructose 1,6-bisphosphate (R00764, EC 2.7.1.90). Catalysed by ATP-dependent phosphofructokinase / diphosphate-dependent phosphofructokinase: XCR_3636.
